superpathway of phenylalanine and tyrosine biosynthesis in an organism or community that the file does not name
Subsystem of ViNE (diCenzo-GC/ViNE_Reconstruction), a genome-scale metabolic model of an organism or community that the file does not name. It holds 24 reactions and 44 genes.

reaction | equation | compartment | EC | gene rule | PMID
Leave_MNXR96708_H: chorismate mutase | Leave_CHORISMATE[H] ⇌ Leave_PREPHENATE[H] | H | - | Leave_MtrunA17Chr3g0136931 or Leave_MtrunA17Chr1g0150241 or Leave_MtrunA17Chr6g0453931 or Leave_MtrunA17Chr8g0357451 or Leave_MtrunA17Chr5g0418321 | -
Leave_MNXR110959_H: glutamate—prephenate aminotransferase | Leave_GLT[H] + Leave_PREPHENATE[H] → Leave_2-KETOGLUTARATE[H] + Leave_CPD-659[H] | H | - | Leave_MtrunA17Chr8g0382671 | -
Leave_MNXR95958_H: arogenate dehydratase | Leave_PROTON[H] + Leave_CPD-659[H] → Leave_CARBON-DIOXIDE[H] + Leave_WATER[H] + Leave_PHE[H] | H | - | Leave_MtrunA17Chr2g0322461 or Leave_MtrunA17Chr4g0074991 or Leave_MtrunA17Chr4g0027131 or Leave_MtrunA17Chr4g0030101 | -
Leave_MNXR106659_H: arogenate dehydrogenase (NADP+) | Leave_NADP[H] + Leave_CPD-659[H] → Leave_CARBON-DIOXIDE[H] + Leave_NADPH[H] + Leave_TYR[H] | H | - | Leave_MtrunA17Chr3g0114251 or Leave_MtrunA17Chr5g0437791 or Leave_MtrunA17Chr5g0437781 or Leave_MtrunA17Chr4g0064761 | -
Root_MNXR96708_H: chorismate mutase | Root_CHORISMATE[H] ⇌ Root_PREPHENATE[H] | H | - | Root_MtrunA17Chr3g0136931 or Root_MtrunA17Chr1g0150241 or Root_MtrunA17Chr6g0453931 or Root_MtrunA17Chr8g0357451 or Root_MtrunA17Chr5g0418321 | -
Root_MNXR110959_H: glutamate—prephenate aminotransferase | Root_GLT[H] + Root_PREPHENATE[H] → Root_2-KETOGLUTARATE[H] + Root_CPD-659[H] | H | - | Root_MtrunA17Chr8g0382671 | -
Root_MNXR95958_H: arogenate dehydratase | Root_PROTON[H] + Root_CPD-659[H] → Root_CARBON-DIOXIDE[H] + Root_WATER[H] + Root_PHE[H] | H | - | Root_MtrunA17Chr2g0322461 or Root_MtrunA17Chr4g0074991 or Root_MtrunA17Chr4g0027131 or Root_MtrunA17Chr4g0030101 | -
Root_MNXR106659_H: arogenate dehydrogenase (NADP+) | Root_NADP[H] + Root_CPD-659[H] → Root_CARBON-DIOXIDE[H] + Root_NADPH[H] + Root_TYR[H] | H | - | Root_MtrunA17Chr3g0114251 or Root_MtrunA17Chr5g0437791 or Root_MtrunA17Chr5g0437781 or Root_MtrunA17Chr4g0064761 | -
NoduleI_MNXR96708_H: chorismate mutase | NoduleI_CHORISMATE[H] ⇌ NoduleI_PREPHENATE[H] | H | - | NoduleI_MtrunA17Chr1g0150241 | -
NoduleI_MNXR110959_H: glutamate—prephenate aminotransferase | NoduleI_GLT[H] + NoduleI_PREPHENATE[H] → NoduleI_2-KETOGLUTARATE[H] + NoduleI_CPD-659[H] | H | - | NoduleI_MtrunA17Chr8g0382671 | -
NoduleI_MNXR95958_H: arogenate dehydratase | NoduleI_PROTON[H] + NoduleI_CPD-659[H] → NoduleI_WATER[H] + NoduleI_CARBON-DIOXIDE[H] + NoduleI_PHE[H] | H | - | NoduleI_MtrunA17Chr4g0030101 | -
NoduleI_MNXR106659_H: arogenate dehydrogenase (NADP+) | NoduleI_NADP[H] + NoduleI_CPD-659[H] → NoduleI_CARBON-DIOXIDE[H] + NoduleI_NADPH[H] + NoduleI_TYR[H] | H | - | NoduleI_MtrunA17Chr4g0064761 | -
NoduleIId_MNXR96708_H: chorismate mutase | NoduleIId_CHORISMATE[H] ⇌ NoduleIId_PREPHENATE[H] | H | - | NoduleIId_MtrunA17Chr1g0150241 | -
NoduleIId_MNXR110959_H: glutamate—prephenate aminotransferase | NoduleIId_GLT[H] + NoduleIId_PREPHENATE[H] → NoduleIId_2-KETOGLUTARATE[H] + NoduleIId_CPD-659[H] | H | - | NoduleIId_MtrunA17Chr8g0382671 | -
NoduleIId_MNXR95958_H: arogenate dehydratase | NoduleIId_PROTON[H] + NoduleIId_CPD-659[H] → NoduleIId_WATER[H] + NoduleIId_CARBON-DIOXIDE[H] + NoduleIId_PHE[H] | H | - | NoduleIId_MtrunA17Chr4g0030101 | -
NoduleIId_MNXR106659_H: arogenate dehydrogenase (NADP+) | NoduleIId_NADP[H] + NoduleIId_CPD-659[H] → NoduleIId_CARBON-DIOXIDE[H] + NoduleIId_NADPH[H] + NoduleIId_TYR[H] | H | - | NoduleIId_MtrunA17Chr4g0064761 | -
NoduleIIp_MNXR96708_H: chorismate mutase | NoduleIIp_CHORISMATE[H] ⇌ NoduleIIp_PREPHENATE[H] | H | - | NoduleIIp_MtrunA17Chr1g0150241 | -
NoduleIIp_MNXR110959_H: glutamate—prephenate aminotransferase | NoduleIIp_GLT[H] + NoduleIIp_PREPHENATE[H] → NoduleIIp_2-KETOGLUTARATE[H] + NoduleIIp_CPD-659[H] | H | - | NoduleIIp_MtrunA17Chr8g0382671 | -
NoduleIIp_MNXR95958_H: arogenate dehydratase | NoduleIIp_PROTON[H] + NoduleIIp_CPD-659[H] → NoduleIIp_WATER[H] + NoduleIIp_CARBON-DIOXIDE[H] + NoduleIIp_PHE[H] | H | - | NoduleIIp_MtrunA17Chr4g0030101 | -
NoduleIIp_MNXR106659_H: arogenate dehydrogenase (NADP+) | NoduleIIp_NADP[H] + NoduleIIp_CPD-659[H] → NoduleIIp_CARBON-DIOXIDE[H] + NoduleIIp_NADPH[H] + NoduleIIp_TYR[H] | H | - | NoduleIIp_MtrunA17Chr3g0114251 | -
NoduleIZ_MNXR96708_H: chorismate mutase | NoduleIZ_CHORISMATE[H] ⇌ NoduleIZ_PREPHENATE[H] | H | - | NoduleIZ_MtrunA17Chr1g0150241 | -
NoduleIZ_MNXR110959_H: glutamate—prephenate aminotransferase | NoduleIZ_GLT[H] + NoduleIZ_PREPHENATE[H] → NoduleIZ_2-KETOGLUTARATE[H] + NoduleIZ_CPD-659[H] | H | - | NoduleIZ_MtrunA17Chr8g0382671 | -
NoduleIZ_MNXR95958_H: arogenate dehydratase | NoduleIZ_PROTON[H] + NoduleIZ_CPD-659[H] → NoduleIZ_WATER[H] + NoduleIZ_CARBON-DIOXIDE[H] + NoduleIZ_PHE[H] | H | - | NoduleIZ_MtrunA17Chr4g0074991 | -
NoduleIZ_MNXR106659_H: arogenate dehydrogenase (NADP+) | NoduleIZ_NADP[H] + NoduleIZ_CPD-659[H] → NoduleIZ_CARBON-DIOXIDE[H] + NoduleIZ_NADPH[H] + NoduleIZ_TYR[H] | H | - | NoduleIZ_MtrunA17Chr4g0064761 | -

Genes: Leave_MtrunA17Chr2g0322461, Leave_MtrunA17Chr4g0074991, Leave_MtrunA17Chr4g0027131, Leave_MtrunA17Chr4g0030101, Leave_MtrunA17Chr3g0136931, Leave_MtrunA17Chr1g0150241, Leave_MtrunA17Chr6g0453931, Leave_MtrunA17Chr8g0357451, Leave_MtrunA17Chr5g0418321, Leave_MtrunA17Chr8g0382671, Leave_MtrunA17Chr3g0114251, Leave_MtrunA17Chr5g0437791, Leave_MtrunA17Chr5g0437781, Leave_MtrunA17Chr4g0064761, Root_MtrunA17Chr2g0322461, Root_MtrunA17Chr4g0074991, Root_MtrunA17Chr4g0027131, Root_MtrunA17Chr4g0030101, Root_MtrunA17Chr3g0136931, Root_MtrunA17Chr1g0150241, Root_MtrunA17Chr6g0453931, Root_MtrunA17Chr8g0357451, Root_MtrunA17Chr5g0418321, Root_MtrunA17Chr8g0382671, Root_MtrunA17Chr3g0114251, Root_MtrunA17Chr5g0437791, Root_MtrunA17Chr5g0437781, Root_MtrunA17Chr4g0064761, NoduleI_MtrunA17Chr4g0030101, NoduleI_MtrunA17Chr1g0150241, NoduleI_MtrunA17Chr8g0382671, NoduleI_MtrunA17Chr4g0064761, NoduleIId_MtrunA17Chr4g0030101, NoduleIId_MtrunA17Chr1g0150241, NoduleIId_MtrunA17Chr8g0382671, NoduleIId_MtrunA17Chr4g0064761, NoduleIIp_MtrunA17Chr4g0030101, NoduleIIp_MtrunA17Chr1g0150241, NoduleIIp_MtrunA17Chr8g0382671, NoduleIIp_MtrunA17Chr3g0114251, NoduleIZ_MtrunA17Chr4g0074991, NoduleIZ_MtrunA17Chr1g0150241, NoduleIZ_MtrunA17Chr8g0382671, NoduleIZ_MtrunA17Chr4g0064761